Model Exported from COBRA Toolbox (emilpaulitz/PCM): pyruvate decarboxylation
Organism: an organism or community that the file does not name
7 reactions and 5 genes.

1. Pyr dehydrogenase, EC 1.2.4.1
   (R)-N6-lipoyl-L-lysyl-[protein] + 2-(alpha-Hydroxyethyl)thiamine diphosphate => ThPP, Thiamine pyrophosphate + (R)-N6-(S8-acetyldihydrolipoyl)-L-lysine residue  (chloroplast)
   Genes: ATAre_2_1G10090

2. DHL acetyltransferase, EC 2.3.1.12
   (R)-N6-(S8-acetyldihydrolipoyl)-L-lysine residue + CoA => [FA0705] CoA 2:0 [Acetyl coenzyme A] + (R)-N6-dihydrolipoyl-L-lysyl-(protein)  (chloroplast)
   Genes: ATAre_2_1G40350

3. DHL acetyltransferase (reversible), EC 2.3.1.12
   [FA0705] CoA 2:0 [Acetyl coenzyme A] + (R)-N6-dihydrolipoyl-L-lysyl-(protein) => (R)-N6-(S8-acetyldihydrolipoyl)-L-lysine residue + CoA  (chloroplast)
   Genes: ATAre_2_1G40350

4. DHL acetyltransferase, EC 2.3.1.12
   (R)-N6-(S8-acetyldihydrolipoyl)-L-lysine residue + CoA => [FA0705] CoA 2:0 [Acetyl coenzyme A] + (R)-N6-dihydrolipoyl-L-lysyl-(protein)  (chloroplast)
   Genes: ATAre_2_3G34700

5. DHL acetyltransferase (reversible), EC 2.3.1.12
   [FA0705] CoA 2:0 [Acetyl coenzyme A] + (R)-N6-dihydrolipoyl-L-lysyl-(protein) => (R)-N6-(S8-acetyldihydrolipoyl)-L-lysine residue + CoA  (chloroplast)
   Genes: ATAre_2_3G34700

6. Pyr dehydrogenase, EC 1.2.4.1
   (R)-N6-lipoyl-L-lysyl-[protein] + 2-(alpha-Hydroxyethyl)thiamine diphosphate => ThPP, Thiamine pyrophosphate + (R)-N6-(S8-acetyldihydrolipoyl)-L-lysine residue  (chloroplast)
   Genes: ATAre_2_1G36680

7. Pyr dehydrogenase, EC 1.2.4.1
   (R)-N6-lipoyl-L-lysyl-[protein] + 2-(alpha-Hydroxyethyl)thiamine diphosphate => ThPP, Thiamine pyrophosphate + (R)-N6-(S8-acetyldihydrolipoyl)-L-lysine residue  (chloroplast)
   Genes: ATAre_2_2G33490